Alternate Carbon Metabolism in an organism or community that the file does not name
Subsystem of SRR9222086.asm1 (Gibbons-Lab/2021_microbiome_course_data), a genome-scale metabolic model of an organism or community that the file does not name. It holds 77 reactions and 34 genes.
The model file names no subsystems; reactions are grouped by the subsystem or pathway that their identifiers have in BiGG, VMH, KEGG or MetaCyc, so a group may be only a fragment of its pathway.

1. 1,3-propanediol dehydrogenase
   3-Hydroxypropanal + H+ + Nicotinamide adenine dinucleotide phosphate - reduced <=> 1,3-Propanediol + Nicotinamide adenine dinucleotide phosphate  (cytosol)
   Genes: k141_74_15

2. N-acetylmuramate 6-phosphate hydrolase, EC 4.2.1.126
   N-acetylmuramate 6-phosphate + H2O => N-Acetyl-D-glucosamine 6-phosphate + D-Lactate  (cytosol)
   Rhea 26410, 26411; KEGG R08555; MetaNetX MNXR95273

3. N-acetylmannosamine 6-phosphate epimerase, EC 5.1.3.9
   N-Acetyl-D-mannosamine 6-phosphate <=> N-Acetyl-D-glucosamine 6-phosphate  (cytosol)
   Rhea 25257, 25258; KEGG R02087; MetaNetX MNXR95804

4. Alcohol dehydrogenase (glycerol), EC 1.1.1.21, 1.1.1.72
   D-Glyceraldehyde + H+ + Nicotinamide adenine dinucleotide - reduced <=> Glycerol + Nicotinamide adenine dinucleotide  (cytosol)
   Genes: k141_144_11 or k141_74_15
   Rhea 30027, 30028; KEGG R01036; MetaNetX MNXR95709

5. Glycerol kinase, EC 2.7.1.30
   ATP + Glycerol => ADP + Glycerol 3-phosphate + H+  (cytosol)
   Genes: k141_123_12
   Rhea 21644, 21645; KEGG R00847; MetaNetX MNXR100348

6. Glycerol-3-phosphatase, EC 3.1.3.2, 3.1.3.21
   Glycerol 3-phosphate + H2O => Glycerol + Phosphate  (cytosol)
   Genes: k141_47_135
   KEGG R00841; MetaNetX MNXR99894

7. Alcohol dehydrogenase (butanol), EC 1.1.1.-
   Butanol + Nicotinamide adenine dinucleotide <=> Butanal + H+ + Nicotinamide adenine dinucleotide - reduced  (cytosol)
   Genes: k141_144_11 or k141_74_15
   Rhea 33199, 33200; KEGG R03544; MetaNetX MNXR95728

8. Aldehyde dehydrogenase (butanal, NAD)
   Butanal + H2O + Nicotinamide adenine dinucleotide => Butyrate (n-C4:0) + 2 H+ + Nicotinamide adenine dinucleotide - reduced  (cytosol)
   MetaNetX MNXR95755

9. Acetyl-CoA:butyrate-CoA transferase, EC 2.8.3.8
   Acetyl-CoA + Butyrate (n-C4:0) => Acetate + Butanoyl-CoA  (cytosol)
   MetaNetX MNXR96217

10. Aldehyde dehydrogenase (propanal, NADP)
   H2O + Nicotinamide adenine dinucleotide phosphate + Propanal => 2 H+ + Nicotinamide adenine dinucleotide phosphate - reduced + Propionate (n-C3:0)  (cytosol)
   Genes: k141_74_15
   MetaNetX MNXR95754

11. Propionate kinase, EC 2.7.2.15
   ADP + Propanoyl phosphate <=> ATP + Propionate (n-C3:0)  (cytosol)
   MetaNetX MNXR95897

12. Allantoate amidohydrolase, EC 3.5.3.9
   Allantoate + 2 H2O + 2 H+ => CO2 + 2 Ammonium + (-)-Ureidoglycolate  (cytosol)
   Genes: k141_198_67
   Rhea 32279, 32280; MetaNetX MNXR95768

13. Altronate hydrolase, EC 4.2.1.7
   D-Altronate => 2-Dehydro-3-deoxy-D-gluconate + H2O  (cytosol)
   Genes: k141_189_41
   Rhea 15957, 15958; KEGG R01540; MetaNetX MNXR138045

14. 2-dehydro-3-deoxygluconokinase, EC 2.7.1.178, 2.7.1.45
   2-Dehydro-3-deoxy-D-gluconate + ATP => 2-Dehydro-3-deoxy-D-gluconate 6-phosphate + ADP + H+  (cytosol)
   Rhea 14797, 14798; KEGG R01541; MetaNetX MNXR138209

15. L-fucose isomerase, EC 5.3.1.3
   D Arabinose <=> D-Ribulose  (cytosol)
   Rhea 13849, 13850; KEGG R01577; MetaNetX MNXR95909

16. L-ascorbate 6-phosphate lactonase, EC 3.1.1.-
   L-ascorbate-6-phosphate + H2O => 3-keto-L-gulonate-6-phosphate + H+  (cytosol)
   Rhea 28803, 28804; KEGG R07677; MetaNetX MNXR138067

17. 3-keto-L-gulonate 6-phosphate decarboxylase, EC 4.1.1.85
   3-keto-L-gulonate-6-phosphate + H+ => CO2 + L-Xylulose 5-phosphate  (cytosol)
   Rhea 14353, 14354; KEGG R07125; MetaNetX MNXR100935

18. L-xylulose 5-phosphate 3-epimerase, EC 5.-.-.-, 5.1.3.22
   L-Xylulose 5-phosphate => L-Ribulose 5-phosphate  (cytosol)
   Rhea 18497, 18498; KEGG R03244; MetaNetX MNXR105224

19. L-ribulose-phosphate 4-epimerase, EC 5.1.3.4
   L-Ribulose 5-phosphate <=> D-Xylulose 5-phosphate  (cytosol)
   Genes: k141_67_3
   Rhea 22368, 22369; KEGG R05850; MetaNetX MNXR103434

20. 2,3-diaminopropionate amonnia lyase, EC 4.3.1.15
   2,3-diaminopropionate + H2O + H+ => 2 Ammonium + Pyruvate  (cytosol)
   Genes: k141_228_16
   Rhea 22084, 22085; KEGG R00195; MetaNetX MNXR97138

21. Diacetylchitobiose-6-phosphate hydrolase
   Diacetylchitobiose-6-phosphate + H2O => N-Acetyl-D-glucosamine 6-phosphate + N-Acetyl-D-glucosamine  (cytosol)
   MetaNetX MNXR96671

22. Dihydroxyacetone phosphotransferase, EC 2.7.1.121
   Dihydroxyacetone + Phosphoenolpyruvate => Dihydroxyacetone phosphate + Pyruvate  (cytosol)
   Genes: k141_235_62 or (k141_235_62 and k141_235_63)
   Rhea 18381, 18382; KEGG R01012; MetaNetX MNXR97364

23. L-fuculose 1-phosphate aldolase, EC 4.1.2.17
   L-Fuculose 1-phosphate <=> Dihydroxyacetone phosphate + L-Lactaldehyde  (cytosol)
   Genes: k141_40_138
   Rhea 12933, 12934; KEGG R02262; MetaNetX MNXR99470

24. Tagatose-bisphosphate aldolase, EC 4.1.2.40
   D-Tagatose 1,6-biphosphate <=> Dihydroxyacetone phosphate + Glyceraldehyde 3-phosphate  (cytosol)
   Genes: k141_190_47
   Rhea 22948, 22949; KEGG R01069; MetaNetX MNXR104798

25. Lacaldehyde reductase (S-propane-1,2-diol forming), EC 1.1.1.77
   H+ + L-Lactaldehyde + Nicotinamide adenine dinucleotide - reduced <=> (S)-Propane-1,2-diol + Nicotinamide adenine dinucleotide  (cytosol)
   Genes: k141_74_15
   Rhea 15933, 15934; KEGG R02258; MetaNetX MNXR95714

26. 2,5-diketo-D-gluconate reductase
   2,5-diketo-D-gluconate + H+ + Nicotinamide adenine dinucleotide phosphate - reduced => 2-Dehydro-L-gulonate + Nicotinamide adenine dinucleotide phosphate  (cytosol)
   Genes: k141_4_50
   MetaNetX MNXR97489

27. 2-Dehydro-L-gulonate reductase to gluconate (NADH)
   2-Dehydro-L-gulonate + H+ + Nicotinamide adenine dinucleotide - reduced => D-Gluconate + Nicotinamide adenine dinucleotide  (cytosol)
   MetaNetX MNXR94785

28. Gluconokinase, EC 2.7.1.12
   ATP + D-Gluconate => 6-Phospho-D-gluconate + ADP + H+  (cytosol)
   Genes: k141_117_5
   Rhea 19433, 19434; KEGG R01737; MetaNetX MNXR100390

29. Deoxyribokinase, EC 2.7.1.15
   ATP + Deoxyribose => 2-Deoxy-D-ribose 5-phosphate + ADP + H+  (cytosol)
   KEGG R02750; MetaNetX MNXR97781

30. Deoxyribose-phosphate aldolase, EC 4.1.2.4
   2-Deoxy-D-ribose 5-phosphate => Acetaldehyde + Glyceraldehyde 3-phosphate  (cytosol)
   Rhea 12821, 12822; KEGG R01066; MetaNetX MNXR97787

31. Aldehyde dehydrogenase (acetaldehyde, NADP), EC 1.2.1.-, 1.2.1.4, 1.2.1.5
   Acetaldehyde + H2O + Nicotinamide adenine dinucleotide phosphate => Acetate + 2 H+ + Nicotinamide adenine dinucleotide phosphate - reduced  (cytosol)
   Genes: k141_74_15
   Rhea 25298, 25299; KEGG R00711; MetaNetX MNXR95750

32. D(-)-tartrate dehydratase, EC 4.2.1.81
   D-tartrate => H2O + Oxaloacetate  (cytosol)
   Genes: k141_7_59
   Rhea 18289, 18290; KEGG R00340; MetaNetX MNXR97802

33. D-fructose 1-phosphate phosphatase
   D-Fructose 1-phosphate + H2O => D-Fructose + Phosphate  (cytosol)
   Genes: k141_67_2

34. Hexokinase (D-fructose:ATP), EC 2.7.1.1, 2.7.1.4
   ATP + D-Fructose => ADP + D-Fructose 6-phosphate + H+  (cytosol)
   KEGG R00867; MetaNetX MNXR100614

35. D-fructose 6-phosphate phosphatase
   D-Fructose 6-phosphate + H2O => D-Fructose + Phosphate  (cytosol)
   Genes: k141_67_2
   MetaNetX MNXR99077

36. Mannose-6-phosphate isomerase, EC 5.3.1.8
   D-Mannose 6-phosphate <=> D-Fructose 6-phosphate  (cytosol)
   KEGG R01819; MetaNetX MNXR101382

37. Sorbitol-6-phosphate dehydrogenase, EC 1.1.1.140
   Nicotinamide adenine dinucleotide + D-Sorbitol 6-phosphate <=> D-Fructose 6-phosphate + H+ + Nicotinamide adenine dinucleotide - reduced  (cytosol)
   Rhea 19837, 19838; KEGG R05607; MetaNetX MNXR104285

38. Glycerol-2-phosphate phosphatase, EC 3.1.3.19
   Glycerol 2-phosphate + H2O => Glycerol + Phosphate  (cytosol)
   Genes: k141_7_7
   Rhea 13105, 13106; KEGG R01043; MetaNetX MNXR99852

39. Galactarate dehydratase, EC 4.2.1.42
   D-Galactarate => 5-Dehydro-4-deoxy-D-glucarate + H2O  (cytosol)
   Genes: k141_189_41
   Rhea 16005, 16006; KEGG R05608; MetaNetX MNXR99955

40. 5-dehydro-4-deoxyglucarate aldolase, EC 4.1.2.20
   5-Dehydro-4-deoxy-D-glucarate => 2-Hydroxy-3-oxopropanoate + Pyruvate  (cytosol)
   Rhea 27726, 27727; KEGG R02754; MetaNetX MNXR100219

41. Tartronate semialdehyde reductase, EC 1.1.1.60
   2-Hydroxy-3-oxopropanoate + H+ + Nicotinamide adenine dinucleotide - reduced <=> (R)-Glycerate + Nicotinamide adenine dinucleotide  (cytosol)
   Genes: k141_15_4
   Rhea 18845, 18846; KEGG R01745; MetaNetX MNXR100682

42. Galactitol-1-phosphate dehydrogenase, EC 1.1.1.251
   Galactitol 1-phosphate + Nicotinamide adenine dinucleotide <=> H+ + Nicotinamide adenine dinucleotide - reduced + D-Tagatose 6-phosphate  (cytosol)
   KEGG R05571; MetaNetX MNXR100275

43. Phosphofructokinase, EC 2.7.1.11, 2.7.1.144, 2.7.1.56
   ATP + D-Tagatose 6-phosphate => ADP + H+ + D-Tagatose 1,6-biphosphate  (cytosol)
   Rhea 12420, 12421; KEGG R03236; MetaNetX MNXR102509

44. 3-hydroxyadipyl-CoA dehydrogenase (NAD+), EC 1.1.1.157, 1.1.1.35
   (3S)-3-Hydroxyadipyl-CoA + Nicotinamide adenine dinucleotide <=> H+ + Nicotinamide adenine dinucleotide - reduced + 3-Oxoadipyl-CoA  (cytosol)
   Rhea 34851, 34852; KEGG R06941; MetaNetX MNXR100555

45. Hydroxypyruvate reductase (NADH), EC 1.1.1.26, 1.1.1.29, 1.1.1.81
   H+ + Hydroxypyruvate + Nicotinamide adenine dinucleotide - reduced => (R)-Glycerate + Nicotinamide adenine dinucleotide  (cytosol)
   Genes: k141_124_13
   Rhea 17905, 17906; KEGG R01388; MetaNetX MNXR100325

46. Hydroxypyruvate reductase (NADPH), EC 1.1.1.79, 1.1.1.81
   H+ + Hydroxypyruvate + Nicotinamide adenine dinucleotide phosphate - reduced => (R)-Glycerate + Nicotinamide adenine dinucleotide phosphate  (cytosol)
   Genes: k141_40_123
   Rhea 18657, 18658; KEGG R01392; MetaNetX MNXR100336

47. B-galactosidase, EC 3.2.1.108, 3.2.1.23
   H2O + Lactose => D-Galactose + D-Glucose  (periplasm)
   Rhea 10076, 10077; KEGG R01100, R06114; MetaNetX MNXR101000

48. Malate decarboxylating oxidoreductase (decarboxylating), EC 1.1.1.83
   D-Malate + Nicotinamide adenine dinucleotide => CO2 + Nicotinamide adenine dinucleotide - reduced + Pyruvate  (cytosol)
   Genes: k141_237_48
   Rhea 18365, 18366; KEGG R00215; MetaNetX MNXR101339

49. Maltodextrin phosphorylase (maltoheptaose), EC 2.4.1.1
   Maltoheptaose + Phosphate <=> D-Glucose 1-phosphate + Maltohexaose  (cytosol)
   MetaNetX MNXR101634

50. Maltodextrin phosphorylase (maltopentaose), EC 2.4.1.1
   Maltopentaose + Phosphate <=> D-Glucose 1-phosphate + Maltotetraose  (cytosol)
   Rhea 29647, 29648; MetaNetX MNXR101632

51. Maltodextrin phosphorylase (maltohexaose), EC 2.4.1.1
   Maltohexaose + Phosphate <=> D-Glucose 1-phosphate + Maltopentaose  (cytosol)
   Rhea 29683, 29684; MetaNetX MNXR101633

52. Phosphoglucomutase, EC 5.4.2.2, 5.4.2.5, 5.4.2.8
   D-Glucose 1-phosphate <=> D-Glucose 6-phosphate  (cytosol)
   Genes: k141_40_110 or k141_56_6 or k141_67_2
   KEGG R08639; MetaNetX MNXR102548

53. Maltodextrin glucosidase (maltotetraose)
   H2O + Maltotetraose => D-Glucose + Maltotriose  (cytosol)
   MetaNetX MNXR101620

54. Maltodextrin glucosidase (maltotriose), EC 3.2.1.20
   H2O + Maltotriose => D-Glucose + Maltose  (cytosol)
   MetaNetX MNXR101619

55. Methylmalonyl-CoA decarboxylase, EC 4.1.1.41, 4.1.1.9
   H+ + (S)-Methylmalonyl-CoA => CO2 + Propanoyl-CoA  (cytosol)
   Genes: k141_40_141
   Rhea 21396, 21397; KEGG R00923; MetaNetX MNXR101656

56. Phosphate acetyltransferase, EC 2.3.1.222, 2.3.1.8
   Phosphate + Propanoyl-CoA => Coenzyme A + Propanoyl phosphate  (cytosol)
   Rhea 28046, 28047; KEGG R00921; MetaNetX MNXR102416

57. 3-oxoacid CoA-transferase (Succinyl-CoA: 3-methylbutanoate)
   3-Methylbutanoic acid + Succinyl-CoA <=> Isovaleryl-CoA + Succinate  (cytosol)
   MetaNetX MNXR102149

58. 3-Methylbutanoyl-CoA:(acceptor) 2,3-oxidoreductase, EC 1.3.8.4, 1.3.8.7, 1.3.99.10
   Flavin adenine dinucleotide oxidized + Isovaleryl-CoA <=> 3-Methylbut-2-enoyl-CoA + Flavin adenine dinucleotide reduced  (cytosol)
   Rhea 12276, 12277; KEGG R04095; MetaNetX MNXR95318

59. Phosphoglycolate phosphatase, EC 3.1.3.18
   2-Phosphoglycolate + H2O => Glycolate + Phosphate  (cytosol)
   Genes: k141_216_27 or k141_47_135 or k141_67_2
   Rhea 14369, 14370; KEGG R01334; MetaNetX MNXR102543

60. Glycolate oxidase
   Glycolate + Ubiquinone-8 => Glyoxylate + Ubiquinol-8  (cytosol)
   Genes: k141_226_3 or (k141_226_3 and k141_235_43)
   MetaNetX MNXR100339

61. Glycolate oxidase
   Glycolate + Menaquinone 8 => Glyoxylate + Menaquinol 8  (cytosol)
   Genes: k141_226_3 or (k141_226_3 and k141_235_43)
   MetaNetX MNXR100340

62. Glycolate oxidase
   2-Demethylmenaquinone 8 + Glycolate => 2-Demethylmenaquinol 8 + Glyoxylate  (cytosol)
   Genes: k141_226_3 or (k141_226_3 and k141_235_43)
   MetaNetX MNXR100341

63. Phosphomannomutase, EC 5.4.2.8
   D-Mannose 1-phosphate <=> D-Mannose 6-phosphate  (cytosol)
   Genes: k141_40_110 or k141_56_6
   Rhea 11140, 11141; KEGG R01818; MetaNetX MNXR101729

64. Propane-1,2-diol:NADP+ 1-oxidoreductase, EC 1.1.1
   H+ + D-Lactaldehyde + Nicotinamide adenine dinucleotide phosphate - reduced => (R)-Propane-1,2-diol + Nicotinamide adenine dinucleotide phosphate  (cytosol)
   Genes: k141_4_50
   MetaNetX MNXR103108

65. Phosphopentomutase, EC 5.4.2.2, 5.4.2.7
   Alpha-D-Ribose 1-phosphate <=> Alpha-D-Ribose 5-phosphate  (cytosol)
   Genes: k141_40_110 or k141_56_6
   MetaNetX MNXR103115

66. Ribose 5-phosphate phosphatase
   H2O + Alpha-D-Ribose 5-phosphate => Phosphate + D-Ribose  (cytosol)
   Genes: k141_67_2
   MetaNetX MNXR103410

67. Ribulose-5-Phosphate Phosphatase
   H2O + D-Ribulose 5-phosphate => Phosphate + D-Ribulose  (cytosol)
   Genes: k141_67_2

68. Sucrose hydrolyzing enzyme, EC 2.4.1.10, 2.4.1.4, 2.4.1.9, 3.2.1.10, 3.2.1.20, 3.2.1.26, 3.2.1.48
   H2O + Sucrose => D-Fructose + D-Glucose  (cytosol)
   KEGG R00801, R06087; MetaNetX MNXR104638

69. Tagaturonate reductase, EC 1.1.1.58
   D-Altronate + Nicotinamide adenine dinucleotide <=> H+ + Nicotinamide adenine dinucleotide - reduced + D-Tagaturonate  (cytosol)
   Rhea 17813, 17814; KEGG R02555; MetaNetX MNXR104710

70. L(+)-tartrate dehydratase, EC 4.2.1.32
   L-tartrate => H2O + Oxaloacetate  (cytosol)
   Genes: k141_160_49
   Rhea 15413, 15414; KEGG R00339; MetaNetX MNXR104718

71. TREP
   Phosphate + Trehalose => D-Glucose 1-phosphate + D-Glucose  (cytosol)

72. UDPglucose 4-epimerase, EC 5.1.3.2
   UDPglucose <=> UDPgalactose  (cytosol)
   Genes: k141_119_16 or k141_121_7 or k141_133_24 or k141_37_14
   Rhea 22168, 22169; KEGG R00291; MetaNetX MNXR143428

73. Acyl-CoA dehydrogenase (pentanoyl-CoA)
   Flavin adenine dinucleotide oxidized + Pentanoyl-CoA <=> Flavin adenine dinucleotide reduced + Pent-2-enoyl-CoA  (cytosol)
   Rhea 43456, 43457; MetaNetX MNXR105196

74. Gamma-glutamyl-gamma aminobutyric acid dehydrogenase, EC 1.2.1.-
   Gamma-glutamyl-gamma-butyraldehyde + H2O + Nicotinamide adenine dinucleotide phosphate <=> Gamma-glutamyl-gamma aminobutyric acid + 2 H+ + Nicotinamide adenine dinucleotide phosphate - reduced  (cytosol)
   Rhea 28410, 28411; KEGG R07418; MetaNetX MNXR100113

75. Gamma-glutamyl-gamma-aminobutyric acid hydrolase, EC 3.5.1.94
   Gamma-glutamyl-gamma aminobutyric acid + H2O => 4-Aminobutanoate + L-Glutamate  (cytosol)
   Rhea 19737, 19738; KEGG R07419; MetaNetX MNXR100114

76. Gamma glutamyl putrescine synthase, EC 6.3.1.11
   ATP + L-Glutamate + Putrescine => ADP + Gamma-glutamyl-putrescine + H+ + Phosphate  (cytosol)
   Genes: k141_72_18
   MetaNetX MNXR100132

77. Gamma glutamyl putrescine oxidase
   Gamma-glutamyl-putrescine + H2O + O2 => Gamma-glutamyl-gamma-butyraldehyde + Hydrogen peroxide + Ammonium  (cytosol)
   Genes: k141_160_14
   MetaNetX MNXR100131

Genes: k141_74_15, k141_144_11, k141_198_67, k141_189_41, k141_228_16, k141_235_62, k141_235_63, k141_4_50, k141_7_59, k141_67_2, k141_40_138, k141_7_7, k141_47_135, k141_160_14, k141_72_18, k141_226_3, k141_235_43, k141_123_12, k141_117_5, k141_124_13, k141_40_123, k141_237_48, k141_40_141, k141_216_27, k141_40_110, k141_56_6, k141_67_3, k141_160_49, k141_190_47, k141_15_4, k141_119_16, k141_121_7, k141_133_24, k141_37_14